A KEGG organism pathway
Organism: Alloalcanivorax venustensis (Prokaryotes > Bacteria > other Gammaproteobacteria > Alloalcanivorax)
Projected from a reference pathway through KEGG orthologs, so not all of it need apply to this organism.
Only part of this genome's gene assignments is listed here.

## Reactions
* Acetyl-[acyl-carrier protein] + Malonyl-[acyl-carrier protein] => Acetoacetyl-[acp]. Acetyl-[acyl-carrier protein] + Malonyl-[acyl-carrier protein] <=> Acetoacetyl-[acp] + CO2 + Acyl-carrier protein (R04355, EC 2.3.1.179, 2.3.1.41). Catalysed by 3-oxoacyl-[acyl-carrier-protein] synthase I: fabB (ACMG4O_08115); 3-oxoacyl-[acyl-carrier-protein] synthase II: fabF (ACMG4O_12145).
* (3R)-3-Hydroxybutanoyl-[acyl-carrier protein] => But-2-enoyl-[acyl-carrier protein]. (3R)-3-Hydroxybutanoyl-[acyl-carrier protein] <=> But-2-enoyl-[acyl-carrier protein] + H2O (R04428, EC 4.2.1.59). Catalysed by 3-hydroxyacyl-[acyl-carrier protein] dehydratase / trans-2-decenoyl-[acyl-carrier protein] isomerase: fabA (ACMG4O_08120).
* Butyryl-[acp] + Malonyl-[acyl-carrier protein] => 3-Oxohexanoyl-[acp]. Butyryl-[acp] + Malonyl-[acyl-carrier protein] <=> 3-Oxohexanoyl-[acp] + CO2 + Acyl-carrier protein (R04952, EC 2.3.1.179, 2.3.1.41). Catalysed by 3-oxoacyl-[acyl-carrier-protein] synthase I: fabB; 3-oxoacyl-[acyl-carrier-protein] synthase II: fabF.
* (3R)-3-Hydroxyhexanoyl-[acyl-carrier protein] => trans-Hex-2-enoyl-[acp]. (3R)-3-Hydroxyhexanoyl-[acyl-carrier protein] <=> trans-Hex-2-enoyl-[acp] + H2O (R04954, EC 4.2.1.59). Catalysed by 3-hydroxyacyl-[acyl-carrier protein] dehydratase / trans-2-decenoyl-[acyl-carrier protein] isomerase: fabA.
* Hexanoyl-[acp] + Malonyl-[acyl-carrier protein] => 3-Oxooctanoyl-[acp]. Hexanoyl-[acp] + Malonyl-[acyl-carrier protein] <=> 3-Oxooctanoyl-[acp] + CO2 + Acyl-carrier protein (R04957, EC 2.3.1.179, 2.3.1.41). Catalysed by 3-oxoacyl-[acyl-carrier-protein] synthase I: fabB; 3-oxoacyl-[acyl-carrier-protein] synthase II: fabF.
* (3R)-3-Hydroxyoctanoyl-[acyl-carrier protein] => trans-Oct-2-enoyl-[acp]. (3R)-3-Hydroxyoctanoyl-[acyl-carrier protein] <=> trans-Oct-2-enoyl-[acp] + H2O (R04537, EC 4.2.1.59). Catalysed by 3-hydroxyacyl-[acyl-carrier protein] dehydratase / trans-2-decenoyl-[acyl-carrier protein] isomerase: fabA.
* Octanoyl-[acp] + Malonyl-[acyl-carrier protein] => 3-Oxodecanoyl-[acp]. Octanoyl-[acp] + Malonyl-[acyl-carrier protein] <=> 3-Oxodecanoyl-[acp] + CO2 + Acyl-carrier protein (R04960, EC 2.3.1.179, 2.3.1.41). Catalysed by 3-oxoacyl-[acyl-carrier-protein] synthase I: fabB; 3-oxoacyl-[acyl-carrier-protein] synthase II: fabF.
* (3R)-3-Hydroxydecanoyl-[acyl-carrier protein] => trans-Dec-2-enoyl-[acp]. (3R)-3-Hydroxydecanoyl-[acyl-carrier protein] <=> trans-Dec-2-enoyl-[acp] + H2O (R04535, EC 4.2.1.59). Catalysed by 3-hydroxyacyl-[acyl-carrier protein] dehydratase / trans-2-decenoyl-[acyl-carrier protein] isomerase: fabA.
* Decanoyl-[acp] + Malonyl-[acyl-carrier protein] => 3-Oxododecanoyl-[acp]. Decanoyl-[acp] + Malonyl-[acyl-carrier protein] <=> 3-Oxododecanoyl-[acp] + CO2 + Acyl-carrier protein (R04963, EC 2.3.1.179, 2.3.1.41). Catalysed by 3-oxoacyl-[acyl-carrier-protein] synthase I: fabB; 3-oxoacyl-[acyl-carrier-protein] synthase II: fabF.
* (3R)-3-Hydroxydodecanoyl-[acyl-carrier protein] => trans-Dodec-2-enoyl-[acp]. (3R)-3-Hydroxydodecanoyl-[acyl-carrier protein] <=> trans-Dodec-2-enoyl-[acp] + H2O (R04965, EC 4.2.1.59). Catalysed by 3-hydroxyacyl-[acyl-carrier protein] dehydratase / trans-2-decenoyl-[acyl-carrier protein] isomerase: fabA.
* Dodecanoyl-[acyl-carrier protein] + Malonyl-[acyl-carrier protein] => 3-Oxotetradecanoyl-[acp]. Dodecanoyl-[acyl-carrier protein] + Malonyl-[acyl-carrier protein] <=> 3-Oxotetradecanoyl-[acp] + CO2 + Acyl-carrier protein (R04726, EC 2.3.1.179, 2.3.1.41). Catalysed by 3-oxoacyl-[acyl-carrier-protein] synthase I: fabB; 3-oxoacyl-[acyl-carrier-protein] synthase II: fabF.
* (3R)-3-Hydroxytetradecanoyl-[acyl-carrier protein] => trans-Tetradec-2-enoyl-[acp]. (3R)-3-Hydroxytetradecanoyl-[acyl-carrier protein] <=> trans-Tetradec-2-enoyl-[acp] + H2O (R04568, EC 4.2.1.59). Catalysed by 3-hydroxyacyl-[acyl-carrier protein] dehydratase / trans-2-decenoyl-[acyl-carrier protein] isomerase: fabA.
* Tetradecanoyl-[acp] + Malonyl-[acyl-carrier protein] => 3-Oxohexadecanoyl-[acp]. Tetradecanoyl-[acp] + Malonyl-[acyl-carrier protein] <=> 3-Oxohexadecanoyl-[acp] + CO2 + Acyl-carrier protein (R04968, EC 2.3.1.179, 2.3.1.41). Catalysed by 3-oxoacyl-[acyl-carrier-protein] synthase I: fabB; 3-oxoacyl-[acyl-carrier-protein] synthase II: fabF.
* (3R)-3-Hydroxypalmitoyl-[acyl-carrier protein] => trans-Hexadec-2-enoyl-[acp]. (3R)-3-Hydroxypalmitoyl-[acyl-carrier protein] <=> trans-Hexadec-2-enoyl-[acp] + H2O (R04544, EC 4.2.1.59). Catalysed by 3-hydroxyacyl-[acyl-carrier protein] dehydratase / trans-2-decenoyl-[acyl-carrier protein] isomerase: fabA.
* 3-Oxopalmitoyl-CoA <=> Tetradecanoyl-CoA + Acetyl-CoA. Tetradecanoyl-CoA + Acetyl-CoA <=> CoA + 3-Oxopalmitoyl-CoA (R03991, EC 2.3.1.16). Catalysed by acetyl-CoA acyltransferase: fadA (ACMG4O_07940).
* 3-Oxotetradecanoyl-CoA <=> Lauroyl-CoA + Acetyl-CoA. Lauroyl-CoA + Acetyl-CoA <=> CoA + 3-Oxotetradecanoyl-CoA (R03858, EC 2.3.1.16). Catalysed by acetyl-CoA acyltransferase: fadA.
* 3-Oxododecanoyl-CoA <=> Decanoyl-CoA + Acetyl-CoA. Decanoyl-CoA + Acetyl-CoA <=> CoA + 3-Oxododecanoyl-CoA (R04742, EC 2.3.1.16). Catalysed by acetyl-CoA acyltransferase: fadA.
* 3-Oxodecanoyl-CoA <=> Octanoyl-CoA + Acetyl-CoA. Octanoyl-CoA + Acetyl-CoA <=> CoA + 3-Oxodecanoyl-CoA (R03778, EC 2.3.1.16). Catalysed by acetyl-CoA acyltransferase: fadA.
* 3-Oxooctanoyl-CoA <=> Hexanoyl-CoA + Acetyl-CoA. Hexanoyl-CoA + Acetyl-CoA <=> CoA + 3-Oxooctanoyl-CoA (R04747, EC 2.3.1.16). Catalysed by acetyl-CoA acyltransferase: fadA.
* 3-Oxohexanoyl-CoA <=> Butanoyl-CoA + Acetyl-CoA. Acetyl-CoA + Butanoyl-CoA <=> CoA + 3-Oxohexanoyl-CoA (R01177, EC 2.3.1.16). Catalysed by acetyl-CoA acyltransferase: fadA.
* Acetoacetyl-CoA <=> Acetyl-CoA. 2 Acetyl-CoA <=> CoA + Acetoacetyl-CoA (R00238, EC 2.3.1.16). Catalysed by acetyl-CoA acyltransferase: fadA.
* Acetyl-CoA => Malonyl-CoA. ATP + Acetyl-CoA + HCO3- <=> ADP + Orthophosphate + Malonyl-CoA (R00742, EC 6.4.1.2). Catalysed by acetyl-CoA carboxylase, biotin carboxylase subunit: accC (ACMG4O_06150); acetyl-CoA carboxylase carboxyl transferase subunit beta: accD (ACMG4O_10445).
* Hexadecanoyl-[acp] => 3-Oxostearoyl-[acp]. Hexadecanoyl-[acp] + Malonyl-[acyl-carrier protein] <=> 3-Oxostearoyl-[acp] + Acyl-carrier protein + CO2 (R07762, EC 2.3.1.179, 2.3.1.41). Catalysed by 3-oxoacyl-[acyl-carrier-protein] synthase I: fabB; 3-oxoacyl-[acyl-carrier-protein] synthase II: fabF.

The pathway described above: Fatty acid metabolism - Alloalcanivorax venustensis
KEGG pathway avj01212
Class: Pathway map
